One subsystem of AGORA 1.03 Clostridium viride DSM 6836, a genome-scale metabolic model of Clostridium viride DSM 6836: 10 reactions and 7 genes.

- D-Erythrose 4-phosphate + H2O + NAD+ <=> 4-Phospho-D-erythronate + 2 H+ + NADH in the cytosol. Erythrose 4-phosphate dehydrogenase (EC 1.2.1.72), encoded by g.240353.CDS.1216.
- Glyceraldehyde 3-phosphate + L-glutamine + D-ribulose 5-phosphate(2-) => L-glutamate(1-) + 3 H2O + H+ + phosphate + Pyridoxal 5-phosphate in the cytosol. Pyridoxine biosynthesis glutamine amidotransferase, encoded by g.240353.CDS.1435 or g.240353.CDS.1766.
- L-glutamate(1-) + 2-Oxo-3-hydroxy-4-phosphobutanoate <=> 2-Oxoglutarate + O-Phospho-4-hydroxy-L-threonine in the cytosol. O-Phospho-4-hydroxy-L-threonine:2-oxoglutarate aminotransferase (EC 2.6.1.52), encoded by g.240353.CDS.1349.
- H2O + O-Phospho-4-hydroxy-L-threonine => 4-Hydroxy-L-threonine + phosphate in the cytosol. 4-Hydroxy-L-threonine synthase (EC 4.2.3, 4.2.3.1), encoded by g.240353.CDS.1684.
- ATP + Pyridoxamine => ADP + H+ + Pyridoxamine 5-phosphate in the cytosol. Pyridoxamine Kinase (EC 2.7.1.35), encoded by g.240353.CDS.2212.
- H2O + O2 + Pyridoxamine 5-phosphate => Hydrogen peroxide + Ammonium + Pyridoxal 5-phosphate in the cytosol. Pyridoxamine 5-Phosphate Oxidase, encoded by g.240353.CDS.34.
- ATP + Pyridoxal => ADP + H+ + Pyridoxal 5-phosphate in the cytosol. Pyridoxal Kinase (EC 2.7.1.35), encoded by g.240353.CDS.2212.
- ATP + Pyridoxine => ADP + H+ + Pyridoxine 5-phosphate in the cytosol. Pyridoxine Kinase (EC 2.7.1.35), encoded by g.240353.CDS.2212.
- O2 + Pyridoxine 5-phosphate => Hydrogen peroxide + Pyridoxal 5-phosphate in the cytosol. Pyridoxine 5-Phosphate Oxidase, encoded by g.240353.CDS.34.
- NAD+ + Pyridoxine 5-phosphate => H+ + NADH + Pyridoxal 5-phosphate in the cytosol. pyridoxine 5-phosphate oxidase (anaerboic, no gene assigned.

Genes: g.240353.CDS.1684, g.240353.CDS.1216, g.240353.CDS.1349, g.240353.CDS.34, g.240353.CDS.1435, g.240353.CDS.1766, g.240353.CDS.2212

Subsystem: Vitamin B6 metabolism